One subsystem of KBase model GCF_000012245.1, a genome-scale metabolic model of Pseudomonas syringae pv. syringae B728a: 6 reactions and 11 genes.
The model file names no subsystems; reactions are grouped by the subsystem or pathway that their identifiers have in BiGG, VMH, KEGG or MetaCyc, so a group may be only a fragment of its pathway.

1. 2-phenylacetamide amidohydrolase, EC 3.5.1.4
   H2O + H+ + 2-Phenylacetamide <=> NH3 + PACT  (cytosol)
   Genes: Psyr_4668 and Psyr_1254

2. L-Phenylalanine,tetrahydrobiopterin:oxygen oxidoreductase (4-hydroxylating), EC 1.14.16.1
   O2 + L-Phenylalanine + Tetrahydrobiopterin => H2O + L-Tyrosine + Dihydrobiopterin  (cytosol)
   Genes: Psyr_3575

3. (S)-3-hydroxyacyl-CoA:NAD+ oxidoreductase, EC 1.1.1.157, 1.1.1.35
   NAD + 4 H+ + (3S)-3-Hydroxyadipyl-CoA <=> NADH + 3-Oxoadipyl-CoA  (cytosol)
   Genes: Psyr_2918 and Psyr_3290

4. 4-hydroxy-2-oxopentanoate pyruvate-lyase (acetaldehyde-forming), EC 4.1.3.39
   Pyruvate + Acetaldehyde <=> 4-Hydroxy-2-oxovalerate  (cytosol)
   Genes: Psyr_3072

5. L-Phenylalanine:2-oxoglutarate aminotransferase, EC 2.6.1.1, 2.6.1.5, 2.6.1.57
   2-Oxoglutarate + L-Phenylalanine <=> L-Glutamate + Phenylpyruvate  (cytosol)
   Genes: Psyr_1973 or Psyr_4132 or (Psyr_4898 and Psyr_1973)

6. Phenylpyruvate:oxygen oxidoreductase (hydroxylating,decarboxylating), EC 1.13.11.27
   O2 + Phenylpyruvate => CO2 + 2-Hydroxyphenylacetate  (cytosol)
   Genes: Psyr_3330 and Psyr_2130

Subsystem: Phenylalanine metabolism